ecModel (SysBioChalmers/EnzymeConstrained_humanModels): Beta oxidation of di-unsaturated fatty acids (n-6) (mitochondrial)
Organism: Homo sapiens
41 reactions and 15 genes.

reaction | equation | compartment | EC | gene rule | PMID
arm_HMR_3275: (arm) | FAD + linoleoyl-CoA → pmet_HMR_3275 | mitochondria | - | ACADVL or ACADM or ACAD9 | -
HMR_3275No1: (No1) | 6.825e-06 prot_P49748 [extracellular] + pmet_HMR_3275 [mitochondria] → FADH2 [mitochondria] + trans,cis,cis-2,9,12-octadecatrienoyl-CoA [mitochondria] | several | - | ACADVL | -
HMR_3277No1: (No1) | H2O [mitochondria] + trans,cis,cis-2,9,12-octadecatrienoyl-CoA [mitochondria] + 4.9017e-08 prot_P30084 [extracellular] + 4.9017e-08 prot_P40939 [extracellular] + 4.9017e-08 prot_Q08426 [extracellular] → (3S)-3-hydroxylinoleoyl-CoA [mitochondria] | several | - | HADHA and EHHADH and ECHS1 | -
HMR_3278No1: (No1) | (3S)-3-hydroxylinoleoyl-CoA [mitochondria] + NAD+ [mitochondria] + 1.5288e-07 prot_P40939 [extracellular] + 1.5288e-07 prot_Q16836 [extracellular] + 1.5288e-07 prot_Q99714 [extracellular] → 3-oxolinoleoyl-CoA [mitochondria] + H+ [mitochondria] + NADH [mitochondria] | several | - | HSD17B10 and HADHA and HADH | -
HMR_3279No1: (No1) | 3-oxolinoleoyl-CoA [mitochondria] + CoA [mitochondria] + 1.8769e-05 prot_P40939 [extracellular] + 1.8769e-05 prot_P42765 [extracellular] + 1.8769e-05 prot_P55084 [extracellular] → acetyl-CoA [mitochondria] + cis,cis-palmito-7,10-dienoyl-CoA [mitochondria] | several | - | HADHA and HADHB and ACAA2 | -
arm_HMR_3280: (arm) | cis,cis-palmito-7,10-dienoyl-CoA + FAD → pmet_HMR_3280 | mitochondria | - | ACADVL or ACADM or ACAD9 | -
HMR_3280No1: (No1) | 6.825e-06 prot_P49748 [extracellular] + pmet_HMR_3280 [mitochondria] → FADH2 [mitochondria] + trans,cis,cis-2,7,10-hexadecatrienoyl-CoA [mitochondria] | several | - | ACADVL | -
HMR_3281No1: (No1) | H2O [mitochondria] + trans,cis,cis-2,7,10-hexadecatrienoyl-CoA [mitochondria] + 4.9017e-08 prot_P30084 [extracellular] + 4.9017e-08 prot_P40939 [extracellular] + 4.9017e-08 prot_Q08426 [extracellular] → (3S)-3-hydroxy-cis,cis-palmito-7,10-dienoyl-CoA [mitochondria] | several | - | HADHA and EHHADH and ECHS1 | -
HMR_3282No1: (No1) | (3S)-3-hydroxy-cis,cis-palmito-7,10-dienoyl-CoA [mitochondria] + NAD+ [mitochondria] + 1.5288e-07 prot_P40939 [extracellular] + 1.5288e-07 prot_Q16836 [extracellular] + 1.5288e-07 prot_Q99714 [extracellular] → 3-oxo-cis,cis-7,10-hexadecadienoyl-CoA [mitochondria] + H+ [mitochondria] + NADH [mitochondria] | several | - | HSD17B10 and HADHA and HADH | -
HMR_3283No1: (No1) | 3-oxo-cis,cis-7,10-hexadecadienoyl-CoA [mitochondria] + CoA [mitochondria] + 1.8769e-05 prot_P40939 [extracellular] + 1.8769e-05 prot_P42765 [extracellular] + 1.8769e-05 prot_P55084 [extracellular] → acetyl-CoA [mitochondria] + cis,cis-myristo-5,8-dienoyl-CoA [mitochondria] | several | - | HADHA and HADHB and ACAA2 | -
arm_HMR_3284: (arm) | cis,cis-myristo-5,8-dienoyl-CoA + FAD → pmet_HMR_3284 | mitochondria | - | ACADVL or ACADM or ACAD9 | -
HMR_3284No1: (No1) | 6.825e-06 prot_P49748 [extracellular] + pmet_HMR_3284 [mitochondria] → FADH2 [mitochondria] + trans-2-cis,cis-5,8-tetradecatrienoyl-CoA [mitochondria] | several | - | ACADVL | -
HMR_3285No1: (No1) | H2O [mitochondria] + trans-2-cis,cis-5,8-tetradecatrienoyl-CoA [mitochondria] + 4.9017e-08 prot_P30084 [extracellular] + 4.9017e-08 prot_P40939 [extracellular] + 4.9017e-08 prot_Q08426 [extracellular] → 3(S)-hydroxy-(5Z,8Z)-tetradecadienoyl-CoA [mitochondria] | several | - | HADHA and EHHADH and ECHS1 | -
HMR_3286No1: (No1) | 3(S)-hydroxy-(5Z,8Z)-tetradecadienoyl-CoA [mitochondria] + NAD+ [mitochondria] + 1.5288e-07 prot_P40939 [extracellular] + 1.5288e-07 prot_Q16836 [extracellular] + 1.5288e-07 prot_Q99714 [extracellular] → 3-oxo-cis,cis-5,8-tetradecadienoyl-CoA [mitochondria] + H+ [mitochondria] + NADH [mitochondria] | several | - | HSD17B10 and HADHA and HADH | -
HMR_3287No1: (No1) | 3-oxo-cis,cis-5,8-tetradecadienoyl-CoA [mitochondria] + CoA [mitochondria] + 1.8769e-05 prot_P40939 [extracellular] + 1.8769e-05 prot_P42765 [extracellular] + 1.8769e-05 prot_P55084 [extracellular] → acetyl-CoA [mitochondria] + cis,cis-3,6-dodecadienoyl-CoA [mitochondria] | several | - | HADHA and HADHB and ACAA2 | -
arm_HMR_3288: (arm) | cis,cis-3,6-dodecadienoyl-CoA + FAD → pmet_HMR_3288 | mitochondria | - | ECH1 or ECI1 or ECI2 | -
HMR_3288No1: (No1) | 5.6805e-08 prot_Q13011 [extracellular] + pmet_HMR_3288 [mitochondria] → FADH2 [mitochondria] + trans,cis-lauro-2,6-dienoyl-CoA [mitochondria] | several | - | ECH1 | -
HMR_3290No1: (No1) | H2O [mitochondria] + trans,cis-lauro-2,6-dienoyl-CoA [mitochondria] + 4.9017e-08 prot_P30084 [extracellular] + 4.9017e-08 prot_P40939 [extracellular] + 4.9017e-08 prot_Q08426 [extracellular] → (3S)-3-hydroxydodec-cis-6-enoyl-CoA [mitochondria] | several | - | HADHA and EHHADH and ECHS1 | -
HMR_3292No1: (No1) | (3S)-3-hydroxydodec-cis-6-enoyl-CoA [mitochondria] + NAD+ [mitochondria] + 1.5288e-07 prot_P40939 [extracellular] + 1.5288e-07 prot_Q16836 [extracellular] + 1.5288e-07 prot_Q99714 [extracellular] → 3-oxolaur-6-cis-enoyl-CoA [mitochondria] + H+ [mitochondria] + NADH [mitochondria] | several | - | HSD17B10 and HADHA and HADH | -
HMR_3293No1: (No1) | 3-oxolaur-6-cis-enoyl-CoA [mitochondria] + CoA [mitochondria] + 1.8769e-05 prot_P40939 [extracellular] + 1.8769e-05 prot_P42765 [extracellular] + 1.8769e-05 prot_P55084 [extracellular] → 4-cis-decenoyl-CoA [mitochondria] + acetyl-CoA [mitochondria] | several | - | HADHA and HADHB and ACAA2 | -
arm_HMR_3294: (arm) | 4-cis-decenoyl-CoA + FAD → pmet_HMR_3294 | mitochondria | - | ACADVL or ACADM or ACAD9 | -
HMR_3294No1: (No1) | 6.825e-06 prot_P49748 [extracellular] + pmet_HMR_3294 [mitochondria] → 2-trans-4-cis-decadienoyl-CoA [mitochondria] + FADH2 [mitochondria] | several | - | ACADVL | -
arm_HMR_3296: (arm) | 2-trans-4-cis-decadienoyl-CoA + NAD+ → pmet_HMR_3296 | mitochondria | - | DECR1 or DECR2 | -
HMR_3296No1: (No1) | 6.4094e-05 prot_Q16698 [extracellular] + pmet_HMR_3296 [mitochondria] → H+ [mitochondria] + NADH [mitochondria] + trans-3-decenoyl-CoA [mitochondria] | several | - | DECR1 | -
arm_HMR_3298_REV: (reversible) (arm) | trans-3-decenoyl-CoA → pmet_HMR_3298_REV | mitochondria | - | ECI1 or ECI2 | -
HMR_3298_REVNo1: (reversible) (No1) | 1.0175e-05 prot_P42126 [extracellular] + pmet_HMR_3298_REV [mitochondria] → (2E)-decenoyl-CoA [mitochondria] | several | - | ECI1 | -
arm_HMR_3298: (arm) | (2E)-decenoyl-CoA → pmet_HMR_3298 | mitochondria | - | ECI1 or ECI2 | -
HMR_3298No1: (No1) | 1.0175e-05 prot_P42126 [extracellular] + pmet_HMR_3298 [mitochondria] → trans-3-decenoyl-CoA [mitochondria] | several | - | ECI1 | -
HMR_3298No2: (No2) | 1.0175e-05 prot_O75521 [extracellular] + pmet_HMR_3298 [mitochondria] → trans-3-decenoyl-CoA [mitochondria] | several | - | ECI2 | -
HMR_3298_REVNo2: (reversible) (No2) | 1.0175e-05 prot_O75521 [extracellular] + pmet_HMR_3298_REV [mitochondria] → (2E)-decenoyl-CoA [mitochondria] | several | - | ECI2 | -
HMR_3296No2: (No2) | 6.4094e-05 prot_Q9NUI1 [extracellular] + pmet_HMR_3296 [mitochondria] → H+ [mitochondria] + NADH [mitochondria] + trans-3-decenoyl-CoA [mitochondria] | several | - | DECR2 | -
HMR_3294No2: (No2) | 1.4468e-05 prot_P11310 [extracellular] + pmet_HMR_3294 [mitochondria] → 2-trans-4-cis-decadienoyl-CoA [mitochondria] + FADH2 [mitochondria] | several | - | ACADM | -
HMR_3294No3: (No3) | 2.8637e-08 prot_Q9H845 [extracellular] + pmet_HMR_3294 [mitochondria] → 2-trans-4-cis-decadienoyl-CoA [mitochondria] + FADH2 [mitochondria] | several | - | ACAD9 | -
HMR_3288No2: (No2) | 1.0175e-05 prot_P42126 [extracellular] + pmet_HMR_3288 [mitochondria] → FADH2 [mitochondria] + trans,cis-lauro-2,6-dienoyl-CoA [mitochondria] | several | - | ECI1 | -
HMR_3288No3: (No3) | 1.0175e-05 prot_O75521 [extracellular] + pmet_HMR_3288 [mitochondria] → FADH2 [mitochondria] + trans,cis-lauro-2,6-dienoyl-CoA [mitochondria] | several | - | ECI2 | -
HMR_3284No2: (No2) | 1.4468e-05 prot_P11310 [extracellular] + pmet_HMR_3284 [mitochondria] → FADH2 [mitochondria] + trans-2-cis,cis-5,8-tetradecatrienoyl-CoA [mitochondria] | several | - | ACADM | -
HMR_3284No3: (No3) | 2.8637e-08 prot_Q9H845 [extracellular] + pmet_HMR_3284 [mitochondria] → FADH2 [mitochondria] + trans-2-cis,cis-5,8-tetradecatrienoyl-CoA [mitochondria] | several | - | ACAD9 | -
HMR_3280No2: (No2) | 1.4468e-05 prot_P11310 [extracellular] + pmet_HMR_3280 [mitochondria] → FADH2 [mitochondria] + trans,cis,cis-2,7,10-hexadecatrienoyl-CoA [mitochondria] | several | - | ACADM | -
HMR_3280No3: (No3) | 2.8637e-08 prot_Q9H845 [extracellular] + pmet_HMR_3280 [mitochondria] → FADH2 [mitochondria] + trans,cis,cis-2,7,10-hexadecatrienoyl-CoA [mitochondria] | several | - | ACAD9 | -
HMR_3275No2: (No2) | 1.4468e-05 prot_P11310 [extracellular] + pmet_HMR_3275 [mitochondria] → FADH2 [mitochondria] + trans,cis,cis-2,9,12-octadecatrienoyl-CoA [mitochondria] | several | - | ACADM | -
HMR_3275No3: (No3) | 2.8637e-08 prot_Q9H845 [extracellular] + pmet_HMR_3275 [mitochondria] → FADH2 [mitochondria] + trans,cis,cis-2,9,12-octadecatrienoyl-CoA [mitochondria] | several | - | ACAD9 | -

Genes: ACADVL, ACADM, ACAD9, HADHA, EHHADH, ECHS1, HSD17B10, HADH, HADHB, ACAA2, ECH1, ECI1, ECI2, DECR1, DECR2